Alanine, aspartate and glutamate metabolism in Yersinia pestis bv. Antiqua (strain Angola)
Subsystem of Path2Models BMID000000141610, a genome-scale metabolic model of Yersinia pestis bv. Antiqua (strain Angola). It holds 31 reactions and 30 genes.
The model assigns no subsystems; reactions are grouped by the KEGG pathway of their KEGG reaction, so a group may be only a fragment of its pathway. Arrows are two-way because the pipeline did not curate directions.

reaction | equation | compartment | EC | gene rule | PMID
MNXR55597_i: 5-phosphoribosylamine:diphosphate phospho-alpha-D-ribosyltransferase (glutamate-amidating) | H2O + L-glutamine zwitterion + 5-phosphoribosyl diphosphate ⇌ diphosphate(3-) + 5-phosphonato-D-ribosylaminium(1-) + L-glutamate | intracellular | 2.4.2.14 | YpAngola_A0355 | -
MNXR33037_i: hydrogen-carbonate:L-glutamine amido-ligase (ADP-forming, carbamate-phosphorylating) | H2O + 2 ATP + L-glutamine zwitterion + bicarbonate ⇌ 2 H(+) + carbamoyl phosphate(2-) + 2 ADP + L-glutamate + phosphate | intracellular | 6.3.5.5 | YpAngola_A0783 or YpAngola_A0784 | -
MNXR856_i: carbamoyl-phosphate:L-aspartate carbamoyltransferase | H(+) + N-carbamoyl-L-aspartate(2-) + phosphate ⇌ carbamoyl phosphate(2-) + L-aspartate(1-) | intracellular | 2.1.3.2 | YpAngola_A1158 or YpAngola_A1159 | -
MNXR54990_i: IMP:L-aspartate ligase (GDP-forming) | H(+) + IMP(2-) + L-aspartate(1-) + GTP ⇌ 2 H(+) + GDP(2-) + N(6)-(1,2-dicarboxylatoethyl)-AMP(4-) + phosphate | intracellular | 6.3.4.4 | YpAngola_A0694 | -
MNXR514_i: N6-(1,2-dicarboxyethyl)AMP AMP-lyase (fumarate-forming) | AMP + fumarate(2-) ⇌ N(6)-(1,2-dicarboxylatoethyl)-AMP(4-) | intracellular | 4.3.2.2 | YpAngola_A2853 | -
MNXR844_i: L-aspartate:ammonia ligase (AMP-forming) | H(+) + diphosphate(3-) + AMP + L-asparagine zwitterion ⇌ NH4(+) + ATP + L-aspartate(1-) | intracellular | 6.3.1.1, 6.3.5.4 | YpAngola_A0003 or YpAngola_A0334 or YpAngola_A1949 or YpAngola_A2347 | -
MNXR33036_i: L-aspartate:L-glutamine amido-ligase (AMP-forming) | H2O + ATP + L-glutamine zwitterion + L-aspartate(1-) ⇌ H(+) + diphosphate(3-) + AMP + L-asparagine zwitterion + L-glutamate | intracellular | 6.3.5.4 | YpAngola_A0334 or YpAngola_A0003 or YpAngola_A1949 or YpAngola_A2347 or YpAngola_A1128 or YpAngola_A1129 | -
MNXR842_i: L-Asparagine amidohydrolase | NH4(+) + L-aspartate(1-) ⇌ L-asparagine zwitterion + H2O | intracellular | 3.5.1.1, 3.5.1.38, 3.5.5.4 | YpAngola_A1949 or YpAngola_A2347 or YpAngola_A0003 or YpAngola_A0334 | -
MNXR32641_i: L-Aspartate:2-oxoglutarate aminotransferase | oxaloacetate + L-glutamate ⇌ 2-oxoglutarate + L-aspartate(1-) | intracellular | 2.6.1.1 | YpAngola_A1976 or YpAngola_A1819 | -
MNXR32635_i: L-Alanine:2-oxoglutarate aminotransferase | pyruvate + L-glutamate ⇌ 2-oxoglutarate + L-alanine zwitterion | intracellular | 2.6.1.2 | YpAngola_A1819 or YpAngola_A1976 | -
MNXR31609_i: L-Glutamate:NADP+ oxidoreductase (transaminating) | H(+) + 2-oxoglutarate + L-glutamine zwitterion + NADPH ⇌ NADP(+) + 2 L-glutamate | intracellular | 1.4.1.13 | YpAngola_A1128 or YpAngola_A1129 or YpAngola_A1976 or YpAngola_A4089 or YpAngola_A0334 | -
MNXR31608_i: L-glutamate:NAD+ oxidoreductase (transaminating) | H(+) + NADH(2-) + 2-oxoglutarate + L-glutamine zwitterion ⇌ NAD(+) + 2 L-glutamate | intracellular | 1.4.1.14 | YpAngola_A1128 or YpAngola_A1129 or YpAngola_A1976 or YpAngola_A4089 or YpAngola_A0334 | -
MNXR33333_i: L-Glutamate:NADP+ oxidoreductase (deaminating) | H2O + NADP(+) + L-glutamate ⇌ H(+) + NH4(+) + 2-oxoglutarate + NADPH | intracellular | 1.4.1.13, 1.4.1.2, 1.4.1.3, 1.4.1.4 | YpAngola_A4089 or YpAngola_A1128 or YpAngola_A1129 or YpAngola_A1976 | -
MNXR30569_i: 4-aminobutanoate:2-oxoglutarate aminotransferase | 4-oxobutanoate + L-glutamate ⇌ 4-aminobutanoate + 2-oxoglutarate | intracellular | 2.6.1.19 | YpAngola_A3106 | -
MNXR22781_i: 4-aminobutyrate transaminase (pyruvate dependent) | 4-oxobutanoate + L-alanine zwitterion ⇌ 4-aminobutanoate + pyruvate | intracellular | 2.6.1.-, 2.6.1.96 | YpAngola_A3106 | -
MNXR574_i: L-Alanine:glyoxylate aminotransferase | pyruvate + glycine ⇌ L-alanine zwitterion + glyoxylate | intracellular | 2.6.1.44 | YpAngola_A1819 | -
MNXR621_i: L-Alanine:NAD+ oxidoreductase (deaminating) | H2O + L-alanine zwitterion + NAD(+) ⇌ H(+) + NADH(2-) + NH4(+) + pyruvate | intracellular | 1.4.1.1 | YpAngola_A1819 | -
MNXR4909_i: Succinate-semialdehyde:NAD+ oxidoreductase | 2 H(+) + NADH(2-) + succinate(2-) ⇌ 4-oxobutanoate + H2O + NAD(+) | intracellular | 1.2.1.16, 1.2.1.24 | YpAngola_A1516 | -
MNXR32068_i: (S)-1-pyrroline-5-carboxylate:NAD+ oxidoreductase | 2 H2O + (S)-1-pyrroline-5-carboxylate + NAD(+) ⇌ H(+) + NADH(2-) + L-glutamate | intracellular | 1.5.1.-, 1.5.1.12 | YpAngola_A2037 | -
MNXR32767_i: L-Glutamate:ammonia ligase (ADP-forming) | H(+) + L-glutamine zwitterion + ADP + phosphate ⇌ NH4(+) + ATP + L-glutamate | intracellular | 6.3.1.2 | YpAngola_A0030 or YpAngola_A0147 or YpAngola_A2130 | -
MNXR32746_i: L-Glutamine amidohydrolase | H2O + L-glutamine zwitterion ⇌ NH4(+) + L-glutamate | intracellular | 1.4.1.13, 1.4.7.1, 3.5.1.2, 3.5.1.38, 4.3.3.6, 6.3.5.4, 6.3.5.5 | YpAngola_A0147 or YpAngola_A2130 or YpAngola_A0030 | -
MNXR32829_i: (S)-1-pyrroline-5-carboxylate:NADP+ oxidoreductase | 2 H2O + (S)-1-pyrroline-5-carboxylate + NADP(+) ⇌ H(+) + NADPH + L-glutamate | intracellular | 1.5.1.12 | YpAngola_A2037 | -
MNXR37162_i: L-glutamine:D-fructose-6-phosphate isomerase (deaminating) | L-glutamine zwitterion + beta-D-fructofuranose 6-phosphate(2-) ⇌ 2-ammonio-2-deoxy-D-glucopyranose 6-phosphate(1-) + L-glutamate | intracellular | 2.6.1.16 | YpAngola_A4199 or YpAngola_A0338 or YpAngola_A2859 | -
MNXR32818_i: L-glutamate:NAD+ oxidoreductase (deaminating) | H2O + NAD(+) + L-glutamate ⇌ H(+) + NADH(2-) + NH4(+) + 2-oxoglutarate | intracellular | 1.4.1.2, 1.4.1.3, 1.4.1.4 | YpAngola_A4089 or YpAngola_A1128 or YpAngola_A1129 or YpAngola_A1976 | -
MNXR863_i: L-Aspartic acid:oxygen oxidoreductase (deaminating) | H2O + dioxygen + L-aspartate(1-) ⇌ NH4(+) + hydrogen peroxide + oxaloacetate | intracellular | 1.4.3.15, 1.4.3.16, 1.4.3.2 | YpAngola_A3603 | -
MNXR869_i: L-Aspartate ammonia-lyase | NH4(+) + fumarate(2-) ⇌ L-aspartate(1-) | intracellular | 3.5.1.38, 4.3.1.1 | YpAngola_A0725 | -
MNXR6487_i: aspartate racemase | D-aspartate(1-) ⇌ L-aspartate(1-) | intracellular | 5.1.1.13 | YpAngola_A0370 | -
MNXR783_i: L-Citrulline:L-aspartate ligase (AMP-forming) | H(+) + diphosphate(3-) + AMP + (N(omega)-L-arginino)succinate(1-) ⇌ L-citrulline zwitterion + ATP + L-aspartate(1-) | intracellular | 6.3.4.5 | YpAngola_A1695 | -
MNXR14595_i: L-alanine:oxaloacetate aminotransferase | pyruvate + L-aspartate(1-) ⇌ L-alanine zwitterion + oxaloacetate | intracellular | 2.6.1.12 | YpAngola_A1819 | -
MNXR4910_i: Succinate-semialdehyde:NADP+ oxidoreductase | 2 H(+) + succinate(2-) + NADPH ⇌ 4-oxobutanoate + H2O + NADP(+) | intracellular | 1.2.1.16, 1.2.1.79 | YpAngola_A1516 | -
MNXR782_i: 2-(Nomega-L-arginino)succinate arginine-lyase (fumarate-forming) | L-argininium(1+) + fumarate(2-) ⇌ (N(omega)-L-arginino)succinate(1-) | intracellular | 4.3.2.1 | YpAngola_A3896 | -

Genes: YpAngola_A0355, YpAngola_A2853, YpAngola_A0694, YpAngola_A0783, YpAngola_A0784, YpAngola_A1158, YpAngola_A1159, YpAngola_A0003, YpAngola_A0334, YpAngola_A1949, YpAngola_A2347, YpAngola_A1128, YpAngola_A1129, YpAngola_A0370, YpAngola_A3603, YpAngola_A1976, YpAngola_A1819, YpAngola_A1695, YpAngola_A0725, YpAngola_A3896, YpAngola_A1516, YpAngola_A4089, YpAngola_A3106, YpAngola_A0030, YpAngola_A0147, YpAngola_A2130, YpAngola_A2037, YpAngola_A4199, YpAngola_A0338, YpAngola_A2859